Fatty acid elongation in Metallosphaera sedula (strain ATCC 51363 / DSM 5348)
Subsystem of Path2Models BMID000000141490, a genome-scale metabolic model of Metallosphaera sedula (strain ATCC 51363 / DSM 5348). It holds 14 reactions and 10 genes.
The model assigns no subsystems; reactions are grouped by the KEGG pathway of their KEGG reaction, so a group may be only a fragment of its pathway. Arrows are two-way because the pipeline did not curate directions.

reaction | equation | compartment | EC | gene rule | PMID
MNXR343_i: butanoyl-CoA:acetyl-CoA C-butanoyltransferase | CoA + 3-oxohexanoyl-CoA ⇌ acetyl-CoA(4-) + butanoyl-CoA | intracellular | 2.3.1.155, 2.3.1.16, 2.3.1.9 | MSED_RS01400 or MSED_RS01405 or MSED_RS01990 or MSED_RS02040 or MSED_RS03340 or MSED_RS06530 | -
MNXR344_i: Hexanoyl-CoA:acetyl-CoA C-acyltransferase | CoA + 3-oxooctanoyl-CoA ⇌ acetyl-CoA(4-) + hexanoyl-CoA | intracellular | 2.3.1.155, 2.3.1.16, 2.3.1.9 | MSED_RS06530 | -
MNXR345_i: Octanoyl-CoA:acetyl-CoA C-acyltransferase | CoA + 3-oxodecanoyl-CoA ⇌ acetyl-CoA(4-) + octanoyl-CoA(4-) | intracellular | 2.3.1.155, 2.3.1.16, 2.3.1.9 | MSED_RS06530 | -
MNXR346_i: Decanoyl-CoA:acetyl-CoA C-acyltransferase | CoA + 3-oxolauroyl-CoA ⇌ acetyl-CoA(4-) + decanoyl-CoA | intracellular | 2.3.1.155, 2.3.1.16, 2.3.1.9 | MSED_RS06530 | -
MNXR347_i: Lauroyl-CoA:acetyl-CoA C-acyltransferase | CoA + 3-oxotetradecanoyl-CoA ⇌ acetyl-CoA(4-) + lauroyl-CoA(4-) | intracellular | 2.3.1.155, 2.3.1.16, 2.3.1.9 | MSED_RS06530 | -
MNXR348_i: myristoyl-CoA:acetylCoA C-myristoyltransferase | CoA + 3-oxopalmitoyl-CoA(4-) ⇌ acetyl-CoA(4-) + myristoyl-CoA(4-) | intracellular | 2.3.1.155, 2.3.1.16, 2.3.1.9 | MSED_RS06530 | -
MNXR15513_i: trans-Tetradec-2-enoyl-CoA reductase | H(+) + NADPH + trans-tetradec-2-enoyl-CoA ⇌ myristoyl-CoA(4-) + NADP(+) | intracellular | 1.3.1.38, 1.3.1.8 | MSED_RS01420 | -
MNXR14765_i: hexadecanoyl-CoA:NADP+ trans-2-oxidoreductase | H(+) + (E)-hexadec-2-enoyl-CoA + NADPH ⇌ NADP(+) + palmitoyl-CoA | intracellular | 1.3.1.38, 1.3.1.8 | MSED_RS01420 | -
MNXR15466_i: trans-Dodec-2-enoyl-CoA reductase | H(+) + NADPH + trans-dodec-2-enoyl-CoA(4-) ⇌ lauroyl-CoA(4-) + NADP(+) | intracellular | 1.3.1.38, 1.3.1.8 | MSED_RS01420 | -
MNXR15771_i: trans-Dec-2-enoyl-CoA reductase | H(+) + trans-dec-2-enoyl-CoA + NADPH ⇌ decanoyl-CoA + NADP(+) | intracellular | 1.3.1.38, 1.3.1.8 | MSED_RS01420 | -
MNXR11079_i: trans-Oct-2-enoyl-CoA reductase | H(+) + NADPH + trans-oct-2-enoyl-CoA ⇌ octanoyl-CoA(4-) + NADP(+) | intracellular | 1.3.1.38, 1.3.1.8 | MSED_RS01420 | -
MNXR11078_i: trans-Hex-2-enoyl-CoA reductase | H(+) + NADPH + trans-hex-2-enoyl-CoA ⇌ NADP(+) + hexanoyl-CoA | intracellular | 1.3.1.38, 1.3.1.8 | MSED_RS01420 | -
MNXR1988_i: Palmitoyl-CoA hydrolase | H2O + palmitoyl-CoA ⇌ H(+) + palmitate + CoA | intracellular | 3.1.2.2, 3.1.2.22 | MSED_RS05140 or MSED_RS08210 | -
MNXR1868_i: (S)-Hydroxydecanoyl-CoA hydro-lyase | H2O + trans-dec-2-enoyl-CoA ⇌ (S)-3-hydroxydecanoyl-CoA | intracellular | 4.2.1.17, 4.2.1.74 | MetaCyc_GH1O_350_MONOMER | -